Reactions with no subsystem in an organism or community that the file does not name
Subsystem of SRR9275346.asm1 (Gibbons-Lab/2021_microbiome_course_data), a genome-scale metabolic model of an organism or community that the file does not name. It holds 38 reactions and 23 genes.

1. Aryl alcohol dehydrogenase
   NADH + Phenylacetaldehyde <=> NAD+ + Phenylethyl alcohol  (cytosol)
   Genes: k141_392_62

2. Phosphoribosylaminoimidazole carboxylase
   5-amino-1-(5-phospho-D-ribosyl)imidazole + ATP + CO2 + H2O => 5-Carboxyamino-1-(5-phospho-D-ribosyl)imidazole + ADP + 2 H+ + Phosphate  (cytosol)
   Genes: k141_512_154

3. Phosphoribosylaminoimidazole carboxymutase
   5-Carboxyamino-1-(5-phospho-D-ribosyl)imidazole => 5-amino-1-(5-phospho-D-ribosyl)imidazole-4-carboxylate  (cytosol)
   Genes: k141_512_155

4. Anthranilate synthase (NH3)
   Chorismate + Ammonia => Anthranilate + H2O + Pyruvate  (cytosol)
   Genes: k141_456_23 and k141_848_46

5. Pyruvate acetaldehydetransferase (decarboxylating)
   2 H+ + Pyruvate + Thiamine diphosphate => 2-(alpha-Hydroxyethyl)thiamine diphosphate + CO2  (cytosol)
   Genes: k141_848_245 and k141_848_246

6. 2-aceto-2-hydroxybutanoate synthase
   2-(alpha-Hydroxyethyl)thiamine diphosphate + 2-Oxobutanoate => (S)-2-Aceto-2-hydroxybutanoate + H+ + Thiamine diphosphate  (cytosol)
   Genes: k141_848_245 and k141_848_246

7. PDC
   2-(alpha-Hydroxyethyl)thiamine diphosphate <=> Acetaldehyde + Thiamine diphosphate  (cytosol)

8. Biomass reaction
   0.000223 10-Formyltetrahydrofolate + 0.513689 L-Alanine + 0.000223 S-Adenosyl-L-methionine + 0.295792 L-Arginine + 0.241055 L-Asparagine + 0.241055 L-Aspartate + 54.1248 ATP + 0.005205 Calcium + 0.005205 Chloride + 0.000576 CoA + 0.0001 Co2+ + 0.133508 CTP + 0.000709 Copper + 0.09158 L-Cysteine + 0.026166 DATP + 0.027017 DCTP + 0.027017 DGTP + 0.026166 DTTP + 0.000223 FAD + 0.006715 Fe2+ + 0.007808 Iron (Fe3+) + 0.26316 L-Glutamine + 0.26316 L-Glutamate + 0.612638 Glycine + 0.215096 GTP + 48.6015 H2O + 0.094738 L-Histidine + 0.290529 L-Isoleucine + 0.195193 Potassium + 0.450531 L-Leucine + 0.343161 L-Lysine + 0.153686 L-Methionine + 0.008675 Magnesium + 0.000223 5,10-Methylenetetrahydrofolate + 0.000691 Manganese + 0.0001 Menaquinol 8 + 0.001831 NAD+ + 0.000447 NADP+ + 0.185265 L-Phenylalanine + 0.221055 L-Proline + 0.000223 Pyridoxal 5'-phosphate + 0.000223 Riboflavin C17H20N4O6 + 0.215792 L-Serine + 0.004338 Sulfate + 0.000223 5,6,7,8-Tetrahydrofolate + 0.000223 Thiamine diphosphate + 0.253687 L-Threonine + 0.056843 L-Tryptophan + 0.137896 L-Tyrosine + 0.1 Undecaprenyl-diphospho-N-acetylmuramoyl-(N-acetylglucosamine)-L-ala-D-glu-meso-2,6-diaminopimeloyl-D-ala-D-ala + 0.144104 UTP + 0.423162 L-Valine + 0.000341 Zinc => 53.95 ADP + 53.95 H+ + 53.9457 Phosphate + 0.773903 Diphosphate  (cytosol)

9. Acetolactate synthase
   2-(alpha-Hydroxyethyl)thiamine diphosphate + Pyruvate => (S)-2-Acetolactate + H+ + Thiamine diphosphate  (cytosol)
   Genes: k141_848_245 and k141_848_246

10. L-asparaginase
   L-Asparagine + H2O => L-Aspartate + H+ + Ammonia  (cytosol)
   Genes: k141_443_1

11. CTP synthase (NH3)
   ATP + Ammonia + UTP => ADP + CTP + H+ + Phosphate  (cytosol)
   Genes: k141_456_105

12. Cysteine lyase (nadph)
   L-Cysteine + H+ + NADPH => L-Alanine + Hydrogen sulfide + NADP+  (cytosol)
   Genes: k141_456_101

13. FGFT
   N2-Formyl-N1-(5-phospho-D-ribosyl)glycinamide + 2 H+ + 5,6,7,8-Tetrahydrofolate => N1-(5-Phospho-D-ribosyl)glycinamide + H2O + 5,10-Methenyltetrahydrofolate  (cytosol)
   Genes: k141_512_137

14. Flavodoxin reductase (NADPH), EC 1.19.1.1
   Flavodoxin (oxidized) - obsolete + H+ + NADPH => Flavodoxin (reduced) - obsolete + NADP+  (cytosol)

15. Aldose 1 epimerase
   D-Galactose <=> Alpha D galactose  (cytosol)

16. Galactokinase
   Alpha D galactose + ATP => ADP + Alpha-D-Galactose 1-phosphate + H+  (cytosol)
   Genes: k141_777_34

17. Glutamine synthetase
   ATP + L-Glutamate + Ammonia => ADP + L-Glutamine + Phosphate  (cytosol)
   Genes: k141_711_191

18. Glutamyl tRNA synthetase
   ATP + L-Glutamate + TRNA (Glu) => AMP + L-Glutamyl-tRNA(Glu) + Diphosphate  (cytosol)
   Genes: k141_848_202

19. Glycine oxidase
   Glycine + H2O + O2 => Glyoxylate + Hydrogen peroxide + H+ + Ammonia  (cytosol)
   Genes: k141_848_115

20. Carboxylic acid dissociation
   H+ + Bicarbonate <=> Carbonic acid  (cytosol)
   Genes: none (spontaneous)

21. Histidinol dehydrogenase
   L-Histidinol + NAD+ => 2 H+ + L-Histidinal + NADH  (cytosol)
   Genes: k141_711_456

22. Histidinal dehydrogenase
   H2O + L-Histidinal + NAD+ => H+ + L-Histidine + NADH  (cytosol)
   Genes: k141_711_456

23. 2C-methyl-D-erythritol 2,4 cyclodiphosphate dehydratase (FRDX)
   2-C-methyl-D-erythritol 2,4-cyclodiphosphate + 2 Reduced ferredoxin + H+ => 2 Oxidized ferredoxin + 1-hydroxy-2-methyl-2-(E)-butenyl 4-diphosphate + H2O  (cytosol)
   Genes: k141_711_510

24. Metb1 (rev)
   O Acetyl L homoserine + L-Cysteine <=> Acetate + L-Cystathionine + H+  (cytosol)
   Genes: k141_512_165

25. Ferredoxin-Nitrite Reductase
   6 Reduced ferredoxin + 7 H+ + Nitrite => 6 Oxidized ferredoxin + 2 H2O + Ammonia  (cytosol)

26. Phosphonate hydrogenase (periplasm)
   H2O + Phosphonate => Hydrogen + Phosphate  (periplasm)
   Genes: k141_340_41

27. L-threonine deaminase
   L-Threonine => 2-Oxobutanoate + H+ + Ammonia  (cytosol)
   Genes: k141_661_2

28. Tryptophan synthase
   C'-(3-Indolyl)-glycerol 3-phosphate => Glyceraldehyde 3-phosphate + Indole  (cytosol)
   Genes: k141_456_21 and k141_456_22

29. Tryptophan synthase
   Indole + L-Serine <=> H2O + L-Tryptophan  (cytosol)
   Genes: k141_456_21 and k141_456_22

30. Aromatic amino acid aminotransferase phenylalanine
   Indolepyruvate + L-Phenylalanine <=> Phenylpyruvate + L-Tryptophan  (cytosol)
   Genes: k141_848_270

31. Aromatic amino acid aminotransferase phenylalanine
   4-Methyl-2-oxopentanoate + L-Phenylalanine <=> L-Leucine + Phenylpyruvate  (cytosol)
   Genes: k141_848_270

32. Aromatic amino acid aminotransferase tryptophan
   4-Methyl-2-oxopentanoate + L-Tryptophan <=> Indolepyruvate + L-Leucine  (cytosol)
   Genes: k141_848_270

33. Aromatic amino acid aminotransferase tryptophan
   (S)-3-Methyl-2-oxopentanoate + L-Tryptophan <=> L-Isoleucine + Indolepyruvate  (cytosol)
   Genes: k141_848_270

34. Aromatic amino acid aminotransferase phenylalanine
   (S)-3-Methyl-2-oxopentanoate + L-Phenylalanine <=> L-Isoleucine + Phenylpyruvate  (cytosol)
   Genes: k141_848_270

35. Aromatic amino acid aminotransferase tyrosine
   (S)-3-Methyl-2-oxopentanoate + L-Tyrosine <=> 3-(4-Hydroxyphenyl)pyruvate + L-Isoleucine  (cytosol)
   Genes: k141_848_270

36. Aromatic amino acid aminotransferase tyrosine
   4-Methyl-2-oxopentanoate + L-Tyrosine <=> 3-(4-Hydroxyphenyl)pyruvate + L-Leucine  (cytosol)
   Genes: k141_848_270

37. Aromatic amino acid aminotransferase tyrosine
   Phenylpyruvate + L-Tyrosine <=> 3-(4-Hydroxyphenyl)pyruvate + L-Phenylalanine  (cytosol)
   Genes: k141_848_270

38. Aromatic amino acid aminotransferase tyrosine
   Indolepyruvate + L-Tyrosine <=> 3-(4-Hydroxyphenyl)pyruvate + L-Tryptophan  (cytosol)
   Genes: k141_848_270

Genes: k141_392_62, k141_848_245, k141_848_246, k141_512_154, k141_512_155, k141_456_23, k141_848_46, k141_443_1, k141_456_105, k141_456_101, k141_512_137, k141_777_34, k141_711_191, k141_848_202, k141_848_115, k141_711_456, k141_711_510, k141_512_165, k141_340_41, k141_661_2, k141_456_21, k141_456_22, k141_848_270